AGORA 1.03 Capnocytophaga granulosa ATCC 51502: Pyrimidine synthesis
Organism: Capnocytophaga granulosa ATCC 51502
15 reactions and 15 genes.

1. Carbamoyl-Phosphate Synthase (Glutamine-Hydrolysing) (CBPS), EC 6.3.5.5
   2 ATP + L-glutamine + H2O + Bicarbonate → 2 ADP + Carbamoyl phosphate + L-glutamate(1-) + 2 H+ + phosphate  (cytosol)
   Genes: 641143.3.peg.1279 or 641143.3.peg.1340

2. aspartate carbamoyltransferase (ASPCT), EC 2.1.3.2
   L-aspartate(1-) + Carbamoyl phosphate → N-Carbamoyl-L-aspartate + H+ + phosphate  (cytosol)
   Genes: 641143.3.peg.49

3. Dihydroorotase (DHORTS), EC 3.5.2.3
   (S)-dihydroorotate + H2O ⇌ N-Carbamoyl-L-aspartate + H+  (cytosol)
   Genes: 641143.3.peg.41 or 641143.3.peg.715

4. CTP Synthase (Glutamine) (CTPS2), EC 6.3.4.2
   ATP + L-glutamine + H2O + UTP → ADP + CTP + L-glutamate(1-) + 2 H+ + phosphate  (cytosol)
   Genes: 641143.3.peg.2242

5. dihydoorotic acid dehydrogenase (quinone8) (DHORD2)
   (S)-dihydroorotate + Ubiquinone-8 → Orotate + Ubiquinol-8  (cytosol)
   Genes: g.32240.CDS.264

6. Orotidine-5-phosphate pyrophosphate phosphoribosyltransferase (OROTPT)
   Orotate + 5-Phospho-alpha-D-ribose 1-diphosphate → Orotidine 5-phosphate + Diphosphate  (cytosol)
   Genes: 641143.3.peg.726

7. Orotidine-5-Phosphate Decarboxylase (OMPDC), EC 4.1.1.23
   H+ + Orotidine 5-phosphate → CO2 + UMP  (cytosol)
   Genes: 641143.3.peg.2282

8. dihydroorotic acid (menaquinone-8) (DHORD5)
   (S)-dihydroorotate + Menaquinone 8 → Menaquinol 8 + Orotate  (cytosol)
   Genes: g.32240.CDS.264

9. Fumarate dependent DHORD (DHORDfum), EC 1.3.98.1
   (S)-dihydroorotate + Fumarate → Orotate + Succinate  (cytosol)
   Genes: 641143.3.peg.591

10. thymidine kinase GTPThymidine (TMDK2)
   GTP + Thymidine → dTMP + GDP + H+  (cytosol)

11. Uridine Kinase (ATP:Uridine) (URIK1), EC 2.7.1.213, 2.7.1.48
   ATP + Uridine → ADP + H+ + UMP  (cytosol)
   Genes: g.32240.CDS.370

12. uridine kinase (GTP:Uridine) (URIK2), EC 2.7.1.48
   GTP + Uridine → GDP + H+ + UMP  (cytosol)
   Genes: g.32240.CDS.370

13. Urik3 (URIK3), EC 2.7.1.48
   ITP(3-) + Uridine → H+ + IDP(3-) + UMP  (cytosol)
   Genes: g.32240.CDS.370

14. uridine kinase (dTTP:Uridine) (URIK9)
   dTTP + Uridine → dTDP + H+ + UMP  (cytosol)

15. yUMP synthetase (YUMPS)
   alpha-D-Ribose 5-phosphate + uracil ⇌ H2O + Pseudouridine 5-phosphate  (cytosol)
   Genes: (g.32240.CDS.673 and g.32240.CDS.128) or (g.32240.CDS.151 and unknown genes and g.32240.CDS.171 and unknown gene)